Path2Models BMID000000141117: genome-scale metabolic model of Xanthomonas campestris pv. campestris (strain B100)
Generated automatically from KEGG and MetaCyc with the SuBliMinaL Toolbox for the Path2Models project (PMID 24180668). The file also holds 2241 placeholder transport steps without genes, one for each metabolite, which are not listed.

The model has 2245 reactions, 4420 metabolites and 1778 genes. Metabolites by compartment: intracellular 2194, extracellular 2193, biomass 33.
The model assigns no subsystems; reactions are grouped by the KEGG pathway of their KEGG reaction, so a group may be only a fragment of its pathway. Arrows are two-way because the pipeline did not curate directions.

Subsystems (reactions, genes):
- Reactions with no subsystem: 902, 671
- Purine metabolism: 96, 122
- Pyrimidine metabolism: 62, 75
- Arginine and proline metabolism: 55, 68
- Pyruvate metabolism: 44, 64
- Porphyrin and chlorophyll metabolism: 43, 49
- Cysteine and methionine metabolism: 42, 56
- Glycolysis / Gluconeogenesis: 40, 70
- Glycine, serine and threonine metabolism: 36, 65
- Amino sugar and nucleotide sugar metabolism: 35, 48
- Fatty acid degradation: 34, 28
- Starch and sucrose metabolism: 33, 58
- Phenylalanine, tyrosine and tryptophan biosynthesis: 32, 49
- Pentose phosphate pathway: 30, 49
- Fatty acid biosynthesis: 30, 21
- Aminobenzoate degradation: 29, 26
- Glycerophospholipid metabolism: 29, 49
- Carbon fixation pathways in prokaryotes: 28, 59
- Methane metabolism: 27, 54
- Valine, leucine and isoleucine degradation: 27, 33
- One carbon pool by folate: 27, 29
- Folate biosynthesis: 27, 25
- Tryptophan metabolism: 26, 26
- Citrate cycle (TCA cycle): 25, 39
- Fatty acid elongation: 25, 16
- Alanine, aspartate and glutamate metabolism: 25, 45
- Butanoate metabolism: 24, 37
- Benzoate degradation: 24, 36
- Valine, leucine and isoleucine biosynthesis: 24, 23
- Phenylalanine metabolism: 24, 30
- Aminoacyl-tRNA biosynthesis: 24, 49
- Vitamin B6 metabolism: 24, 16
- Glyoxylate and dicarboxylate metabolism: 22, 52
- Glutathione metabolism: 22, 44
- Fructose and mannose metabolism: 21, 26
- Ubiquinone and other terpenoid-quinone biosynthesis: 21, 18
- Histidine metabolism: 21, 34
- Nicotinate and nicotinamide metabolism: 21, 25
- Tyrosine metabolism: 20, 23
- Pantothenate and CoA biosynthesis: 20, 31
- Carbon fixation in photosynthetic organisms: 19, 28
- Galactose metabolism: 19, 25
- Propanoate metabolism: 18, 23
- Pentose and glucuronate interconversions: 17, 27
- Lysine biosynthesis: 17, 28
- Toluene degradation: 17, 8
- Terpenoid backbone biosynthesis: 16, 22
- Biotin metabolism: 16, 20
- Nitrogen metabolism: 15, 27
- Chlorocyclohexane and chlorobenzene degradation: 15, 9
- Sulfur metabolism: 14, 21
- Peptidoglycan biosynthesis: 14, 23
- Riboflavin metabolism: 14, 19
- Lipopolysaccharide biosynthesis: 13, 24
- Biosynthesis of unsaturated fatty acids: 12, 16
- alpha-Linolenic acid metabolism: 12, 16
- Chloroalkane and chloroalkene degradation: 12, 9
- Ascorbate and aldarate metabolism: 11, 19
- Geraniol degradation: 11, 7
- Selenocompound metabolism: 11, 13
- Inositol phosphate metabolism: 10, 12
- Cyanoamino acid metabolism: 10, 25
- beta-Alanine metabolism: 10, 13
- Thiamine metabolism: 10, 10
- Lysine degradation: 9, 13
- Glycerolipid metabolism: 9, 16
- Styrene degradation: 8, 12
- Xylene degradation: 8, 5
- Dioxin degradation: 7, 4
- Streptomycin biosynthesis: 7, 15
- Ether lipid metabolism: 7, 4
- Taurine and hypotaurine metabolism: 6, 11
- D-Glutamine and D-glutamate metabolism: 6, 17
- C5-Branched dibasic acid metabolism: 6, 10
- Bisphenol degradation: 6, 3
- Steroid degradation: 6, 1
- Limonene and pinene degradation: 5, 4
- Phenylpropanoid biosynthesis: 5, 7
- Synthesis and degradation of ketone bodies: 4, 7
- Glucosinolate biosynthesis: 4, 5
- Polyketide sugar unit biosynthesis: 4, 9
- Arachidonic acid metabolism: 4, 9
- Sphingolipid metabolism: 4, 4
- Lipoic acid metabolism: 4, 2
- Caprolactam degradation: 4, 7
- Glycosaminoglycan degradation: 4, 2
- Penicillin and cephalosporin biosynthesis: 3, 6
- Isoquinoline alkaloid biosynthesis: 3, 6
- Tropane, piperidine and pyridine alkaloid biosynthesis: 3, 9
- Polycyclic aromatic hydrocarbon degradation: 3, 9
- Butirosin and neomycin biosynthesis: 3, 6
- Linoleic acid metabolism: 3, 3
- Nitrotoluene degradation: 3, 1
- Retinol metabolism: 3, 6
- Biosynthesis of siderophore group nonribosomal peptides: 3, 1
- Novobiocin biosynthesis: 2, 7
- Fluorobenzoate degradation: 2, 2
- Phosphonate and phosphinate metabolism: 2, 3
- D-Alanine metabolism: 2, 6
- Naphthalene degradation: 2, 2
- Ethylbenzene degradation: 2, 2
- Glycosphingolipid biosynthesis - ganglio series: 2, 1
- Atrazine degradation: 2, 1
- Primary bile acid biosynthesis: 2, 1
- Benzoxazinoid biosynthesis: 1, 5
- Biosynthesis of vancomycin group antibiotics: 1, 2
- Tetracycline biosynthesis: 1, 4
- Aflatoxin biosynthesis: 1, 4
- Biosynthesis of type II polyketide products: 1, 1
- Zeatin biosynthesis: 1, 1
- N-Glycan biosynthesis: 1, 1
- Stilbenoid, diarylheptanoid and gingerol biosynthesis: 1, 1
- Biosynthesis of ansamycins: 1, 1
- Drug metabolism - other enzymes: 1, 1

Biomass reaction BIOMASS_REACTION: glycine + L-tyrosine zwitterion + L-aspartate(1-) + L-lysinium(1+) + L-threonine zwitterion + L-isoleucine zwitterion + L-leucine zwitterion + L-valine zwitterion + L-argininium(1+) + L-asparagine zwitterion + glutamate(1-) + L-glutamine zwitterion + L-proline + L-histidine zwitterion + L-alanine zwitterion + L-serine + L-cysteine zwitterion + L-methionine zwitterion + L-phenylalanine + L-tryptophan zwitterion + AMP + GMP(3-) + CMP + UMP(2-) + dAMP + dGMP(2-) + dCMP(2-) + dTMP + glycogen + ATP => ADP + phosphate + biomass